ecoli_k12_genome (kshitijtandon/fisabio-gapseq-workshop): L-isoleucine biosynthesis I (from threonine)
Organism: an organism or community that the file does not name
23 reactions and 14 genes.

1. L-serine ammonia-lyase (rxn00165_c0), EC 4.3.1.19, 4.2.1.16
   L-Serine => Pyruvate + NH3  (cytosol)
   Genes: NP_417587.1 or NP_418220.1 or YP_026204.1
   KEGG R00220, R00223; MetaNetX MNXR104339

2. pyruvate:pyruvate acetaldehydetransferase (decarboxylating) (rxn00003_c0), EC 2.2.1.6, 4.1.3.18
   H+ + 2 Pyruvate => CO2 + ALCTT  (cytosol)
   Genes: NP_414620.1 and (NP_415040.1 or NP_415392.1 or NP_418127.1 or YP_025294.2)
   KEGG R00006; MetaNetX MNXR106335

3. 2-Acetolactate pyruvate-lyase (carboxylating) (rxn02185_c0), EC 2.2.1.6, 4.1.3.18
   ALCTT + TPP <=> Pyruvate + 2-Hydroxyethyl-ThPP  (cytosol)
   Genes: NP_414620.1 and (NP_415040.1 or NP_415392.1 or NP_418127.1 or YP_025294.2)
   KEGG R03050; MetaNetX MNXR107912

4. pyruvate:thiamin diphosphate acetaldehydetransferase (decarboxylating) (rxn00011_c0), EC 1.2.4.1
   H+ + Pyruvate + TPP => CO2 + 2-Hydroxyethyl-ThPP  (cytosol)
   Genes: NP_414620.1 and (NP_415040.1 or NP_415392.1 or NP_418127.1 or YP_025294.2)
   KEGG R00014; MetaNetX MNXR102428

5. (S)-2-Aceto-2-hydroxybutanoate pyruvate-lyase (carboxylating) (rxn03194_c0), EC 2.2.1.6, 4.1.3.18
   2-Hydroxyethyl-ThPP + 2-Oxobutyrate <=> TPP + 2-Aceto-2-hydroxybutanoate  (cytosol)
   Genes: NP_414620.1 and (NP_415040.1 or NP_415392.1 or NP_418127.1 or YP_025294.2)

6. (S)-2-Acetolactate pyruvate-lyase (carboxylating) (rxn15491_c0), EC 2.2.1.6, 4.1.3.18
   TPP + (2S)-2-hydroxy-2-methyl-3-oxobutanoate <=> Pyruvate + 2-Hydroxyethyl-ThPP  (cytosol)
   Genes: NP_414620.1 and (NP_415040.1 or NP_415392.1 or NP_418127.1 or YP_025294.2)

7. pyruvate:2-oxobutanoate acetaldehydetransferase (decarboxylating) (rxn08043_c0), EC 2.2.1.6, 4.1.3.18
   H+ + Pyruvate + 2-Oxobutyrate => CO2 + 2-Aceto-2-hydroxybutanoate  (cytosol)
   Genes: NP_414620.1 and (NP_415040.1 or NP_415392.1 or NP_418127.1 or YP_025294.2)

8. (S)-2-Aceto-2-hydroxybutanoate:NADP+ oxidoreductase (isomerizing) (rxn03436_c0), EC 1.1.1.86, 1.1.1.89
   2-Aceto-2-hydroxybutanoate <=> (R)-3-Hydroxy-3-methyl-2-oxopentanoate  (cytosol)
   Genes: NP_418222.1

9. (R)-2,3-Dihydroxy-3-methylpentanoate:NADP+ oxidoreductase (isomerizing) (rxn03435_c0), EC 1.1.1.86, 1.1.1.89
   NADP + 2,3-Dihydroxy-3-methylvalerate <=> H+ + NADPH + (R)-3-Hydroxy-3-methyl-2-oxopentanoate  (cytosol)
   Genes: NP_418222.1

10. ketol-acid reductoisomerase (2-Acetolactate) (rxn08764_c0), EC 1.1.1.86, 1.1.1.89
   H+ + NADPH + 2-Aceto-2-hydroxybutanoate <=> NADP + 2,3-Dihydroxy-3-methylvalerate  (cytosol)
   Genes: NP_418222.1

11. (R)-2,3-Dihydroxy-3-methylpentanoate hydro-lyase (rxn03437_c0), EC 4.2.1.9
   2,3-Dihydroxy-3-methylvalerate => H2O + 3MOP  (cytosol)
   Genes: NP_414803.1 or NP_416365.1 or NP_418717.1 or YP_026248.1

12. L-Isoleucine:2-oxoglutarate aminotransferase (rxn01575_c0), EC 2.6.1.42
   2-Oxoglutarate + L-Isoleucine <=> L-Glutamate + 3MOP  (cytosol)
   Genes: YP_026247.1
   KEGG R02199; MetaNetX MNXR96228

13. L-Leucine:2-oxoglutarate aminotransferase (rxn00806_c0), EC 2.6.1.42
   2-Oxoglutarate + L-Leucine <=> L-Glutamate + 4MOP  (cytosol)
   Genes: YP_026247.1
   KEGG R01090; MetaNetX MNXR96229

14. L-Valine:2-oxoglutarate aminotransferase (rxn00903_c0), EC 2.6.1.42
   2-Oxoglutarate + L-Valine <=> L-Glutamate + 3-Methyl-2-oxobutanoate  (cytosol)
   Genes: YP_026247.1
   KEGG R01214; MetaNetX MNXR96230

15. dihydroxy-acid dehydratase (2,3-dihydroxy-3-methylpentanoate) (rxn09889_c0), EC 4.2.1.9
   2,3-Dihydroxy-3-methylvalerate => H2O + (R)-2-Oxo-3-methylpentanoate  (cytosol)
   Genes: NP_414803.1 or NP_416365.1 or NP_418717.1 or YP_026248.1

16. pyruvate:pyruvate acetaldehydetransferase (decarboxylating) (rxn15021_c0), EC 2.2.1.6, 4.1.3.18
   H+ + 2 Pyruvate => CO2 + (2S)-2-hydroxy-2-methyl-3-oxobutanoate  (cytosol)
   Genes: NP_414620.1 and (NP_415040.1 or NP_415392.1 or NP_418127.1 or YP_025294.2)

17. (R)-2,3-Dihydroxy-3-methylbutanoate:NADP+ oxidoreductase (isomerizing) (rxn15466_c0), EC 1.1.1.86, 1.1.1.89
   NADP + (2R)-2,3-dihydroxy-3-methylbutanoate <=> H+ + NADPH + (2S)-2-hydroxy-2-methyl-3-oxobutanoate  (cytosol)
   Genes: NP_418222.1

18. (S)-2-Acetolactate methylmutase (rxn15511_c0), EC 1.1.1.86, 1.1.1.89
   (2S)-2-hydroxy-2-methyl-3-oxobutanoate <=> 2-Oxo-3-hydroxyisovalerate  (cytosol)
   Genes: NP_418222.1

19. (R)-2,3-Dihydroxy-3-methylbutanoate:NADP+ oxidoreductase (isomerizing) (rxn03068_c0), EC 1.1.1.86, 1.1.1.89
   NADP + 2,3-Dihydroxy-isovalerate <=> H+ + NADPH + 2-Oxo-3-hydroxyisovalerate  (cytosol)
   Genes: NP_418222.1

20. 2,3-Dihydroxy-3-methylbutanoate:NADP+ oxidoreductase (isomerizing) (rxn02186_c0), EC 1.1.1.86, 1.1.1.89
   H+ + ALCTT + NADPH => NADP + 2,3-Dihydroxy-isovalerate  (cytosol)
   Genes: NP_418222.1
   KEGG R03051; MetaNetX MNXR107913

21. 2,3-Dihydroxy-3-methylbutanoate hydro-lyase (rxn00898_c0), EC 4.2.1.9
   2,3-Dihydroxy-isovalerate => H2O + 3-Methyl-2-oxobutanoate  (cytosol)
   Genes: NP_414803.1 or NP_416365.1 or NP_418717.1 or YP_026248.1
   KEGG R01209; MetaNetX MNXR106867

22. L-threonine ammonia-lyase (2-oxobutanoate-forming) (rxn00737_c0), EC 4.3.1.19, 4.2.1.16
   L-Threonine => NH3 + 2-Oxobutyrate  (cytosol)
   Genes: NP_418220.1
   KEGG R00996; MetaNetX MNXR104714

23. (R)-2,3-Dihydroxy-3-methylbutanoate hydro-lyase (rxn15467_c0), EC 4.2.1.9
   (2R)-2,3-dihydroxy-3-methylbutanoate => H2O + 3-Methyl-2-oxobutanoate  (cytosol)
   Genes: NP_414803.1 or NP_416365.1 or NP_418717.1 or YP_026248.1

Genes: NP_414620.1, NP_415040.1, NP_415392.1, NP_418127.1, YP_025294.2, NP_417587.1, NP_418220.1, YP_026204.1, YP_026247.1, NP_414803.1, NP_416365.1, NP_418717.1, YP_026248.1, NP_418222.1